One subsystem of BL (cumbof/muODE), a genome-scale metabolic model of an organism or community that the file does not name: 4 reactions and 3 genes.

reaction | equation | compartment | EC | gene rule | PMID
UDPglucose 4-epimerase | UDP-glucose <-> UDP-galactose | cytosol | 5.1.3.2 | CP001095_1_2232 or CP001095_1_535 | -
UDP-D-galactopyranose furanomutase | UDP-galactose <-> UDP-D-galacto-1,4-furanose | cytosol | 5.4.99.9 | CP001095_1_2438 | -
UDP-N-acetyl-D-glucosamine 4-epimerase | UDP-N-acetylglucosamine <-> UDP-N-acetyl-D-galactosamine | cytosol | 5.1.3.2 | CP001095_1_2232 | -
dTDPglucose 4-epimerase | dTDPglucose <-> dTDP-galactose | cytosol | 5.1.3.2 | CP001095_1_2232 or CP001095_1_535 | -

Genes: CP001095_1_2232, CP001095_1_535, CP001095_1_2438

Subsystem: mycolyl-arabinogalactan-peptidoglycan complex biosynthesis